Galactose metabolism in Mycobacterium tuberculosis H37Rv
Subsystem of Path2Models BMID000000142653, a genome-scale metabolic model of Mycobacterium tuberculosis H37Rv. It holds 13 reactions and 13 genes.
The model assigns no subsystems; reactions are grouped by the KEGG pathway of their KEGG reaction, so a group may be only a fragment of its pathway. Arrows are two-way because the pipeline did not curate directions.

1. alpha-D-Glucose 1-phosphate 1,6-phosphomutase (MNXR34277_i), EC 5.4.2.10, 5.4.2.2, 5.4.2.5, 5.4.2.6, 5.4.2.8
   alpha-D-glucose 6-phosphate(2-) ⇌ alpha-D-glucose 1-phosphate(2-)  (intracellular)
   Genes: RVBD_3068c
   KEGG R00959

2. UTP:alpha-D-glucose-1-phosphate uridylyltransferase (MNXR37123_i), EC 2.7.7.9
   H(+) + diphosphate(3-) + UDP-D-glucose(2-) ⇌ H(+) + UTP (3-) + alpha-D-glucose 1-phosphate(2-)  (intracellular)
   Genes: RVBD_0993
   KEGG R00289

3. UDP-glucose:alpha-D-galactose-1-phosphate uridylyltransferase (MNXR56013_i), EC 2.7.7.12
   alpha-D-galactose 1-phosphate(2-) + UDP-D-glucose(2-) ⇌ alpha-D-glucose 1-phosphate(2-) + UDP-alpha-D-galactose  (intracellular)
   Genes: RVBD_0618 or RVBD_0619
   KEGG R00955

4. UDP-glucose 4-epimerase (MNXR55998_i), EC 5.1.3.2
   UDP-D-glucose(2-) ⇌ UDP-alpha-D-galactose  (intracellular)
   Genes: RVBD_0501 or RVBD_0536 or RVBD_3634c
   KEGG R00291

5. UTP:alpha-D-galactose-1-phosphate uridylyltransferase (MNXR55540_i), EC 2.7.7.10
   H(+) + diphosphate(3-) + UDP-alpha-D-galactose ⇌ H(+) + UTP (3-) + alpha-D-galactose 1-phosphate(2-)  (intracellular)
   Genes: RVBD_0618 or RVBD_0619
   KEGG R00502

6. ATP:D-galactose 1-phosphotransferase (MNXR32659_i), EC 2.7.1.6
   H(+) + alpha-D-galactose 1-phosphate(2-) + ADP ⇌ ATP + D-galactopyranose  (intracellular)
   Genes: RVBD_0620
   KEGG R01092

7. UTP:D-Tagatose 6-phosphate 1-phosphotransferase (MNXR59464_i), EC 2.7.1.11
   2 H(+) + D-tagatose 1,6-bisphosphate + UDP ⇌ UTP (3-) + D-tagatofuranose 6-phosphate(2-)  (intracellular)
   Genes: RVBD_2029c or RVBD_3010c
   KEGG R03238

8. ATP:D-tagatose-6-phosphate 1-phosphotransferase (MNXR4173_i), EC 2.7.1.11, 2.7.1.144, 2.7.1.145, 2.7.1.56
   H(+) + D-tagatose 1,6-bisphosphate + ADP ⇌ ATP + D-tagatofuranose 6-phosphate(2-)  (intracellular)
   Genes: RVBD_2029c or RVBD_3010c
   KEGG R03236

9. CTP:D-Tagatose 6-phosphate 1-phosphotransferase (MNXR59463_i), EC 2.7.1.11
   2 H(+) + D-tagatose 1,6-bisphosphate + CDP ⇌ CTP(3-) + D-tagatofuranose 6-phosphate(2-)  (intracellular)
   Genes: RVBD_2029c or RVBD_3010c
   KEGG R03237

10. ITP:D-Tagatose 6-phosphate 1-phosphotransferase (MNXR59465_i), EC 2.7.1.11
   2 H(+) + D-tagatose 1,6-bisphosphate + IDP ⇌ ITP(3-) + D-tagatofuranose 6-phosphate(2-)  (intracellular)
   Genes: RVBD_2029c or RVBD_3010c
   KEGG R03239

11. ATP:alpha-D-glucose 6-phosphotransferase (MNXR14890_i), EC 2.7.1.1, 2.7.1.2
   H(+) + alpha-D-glucose 6-phosphate(2-) + ADP ⇌ ATP + alpha-D-glucose  (intracellular)
   Genes: RVBD_0650 or RVBD_2702
   KEGG R01786

12. alpha-D-Glucose 6-phosphate phosphohydrolase (MNXR14892_i), EC 3.1.3.9
   H2O + alpha-D-glucose 6-phosphate(2-) ⇌ phosphate + alpha-D-glucose  (intracellular)
   Genes: RVBD_0650 or RVBD_2702
   KEGG R01788

13. sucrose glucohydrolase (MNXR55928_i), EC 3.2.1.10, 3.2.1.20, 3.2.1.26, 3.2.1.48
   sucrose + H2O ⇌ beta-D-fructofuranose + D-glucopyranose  (intracellular)
   Genes: RVBD_2471
   KEGG R00801, R06087